Glutathione metabolism in Lactobacillus acidophilus NCFM
Subsystem of Lactobacillus acidophilus NCFM (Tjmoutinho/Lactobacillus), a genome-scale metabolic model of Lactobacillus acidophilus NCFM. It holds 3 reactions and 3 genes.
The model file names no subsystems; reactions are grouped by the subsystem or pathway that their identifiers have in BiGG, VMH, KEGG or MetaCyc, so a group may be only a fragment of its pathway.

1. L-cysteinylglycine dipeptidase, EC 3.4.11.1, 3.4.11.2, 3.4.11.23
   H2O + Cys-Gly <=> Glycine + L-Cysteine  (cytosol)
   Genes: 272621_._13_._peg_._595 or 272621_._13_._peg_._1264

2. glutathione gamma-glutamylaminopeptidase, EC 2.3.2.2, 3.4.19.13
   L-Glutamate + Cys-Gly => H2O + GSH  (cytosol)

3. Thiosulfate:thiol sulfurtransferase, EC 2.8.1.3
   2 GSH + H2S2O3 <=> H+ + Sulfite + Oxidized glutathione + H2S  (cytosol)
   Genes: 272621_._13_._peg_._1117

Genes: 272621_._13_._peg_._595, 272621_._13_._peg_._1264, 272621_._13_._peg_._1117